Arginine and proline metabolism in Lactobacillus suebicus DSM 5007 KCTC 3549
Subsystem of EMBL GEMs Lactobacillus suebicus DSM 5007 KCTC 3549, a genome-scale metabolic model of Lactobacillus suebicus DSM 5007 KCTC 3549. It holds 21 reactions and 15 genes.
The model file names no subsystems; reactions are grouped by the subsystem or pathway that their identifiers have in BiGG, VMH, KEGG or MetaCyc, so a group may be only a fragment of its pathway.

reaction | equation | compartment | EC | gene rule | PMID
4-aminobutyrate transaminase | 4-Aminobutanoate + 2-Oxoglutarate => L-Glutamate + Succinic semialdehyde | cytosol | 2.6.1.19 | WP_010620965.1 | -
N-acetylglutamate synthase | Acetyl-CoA + L-Glutamate => N-Acetyl-L-glutamate + Coenzyme A + H+ | cytosol | 2.3.1.1 | WP_010622747.1 | -
Acetylglutamate kinase | N-Acetyl-L-glutamate + ATP => N-Acetyl-L-glutamyl 5-phosphate + ADP | cytosol | 2.7.2.8 | WP_029508415.1 | -
N-acetyl-g-glutamyl-phosphate reductase | N-Acetyl-L-glutamate 5-semialdehyde + Nicotinamide adenine dinucleotide phosphate + Phosphate <=> N-Acetyl-L-glutamyl 5-phosphate + H+ + Nicotinamide adenine dinucleotide phosphate - reduced | cytosol | 1.2.1.38 | WP_010622746.1 | -
Acetylornithine transaminase | N2-Acetyl-L-ornithine + 2-Oxoglutarate <=> N-Acetyl-L-glutamate 5-semialdehyde + L-Glutamate | cytosol | 2.6.1.11 | WP_010622749.1 | -
N-acetylornithine deacetylase | N-Acetyl-L-glutamate 5-semialdehyde + H2O => Acetate + L-Glutamate 5-semialdehyde | cytosol | - | - | -
L-glutamate 5-semialdehyde dehydratase (spontaneous) | L-Glutamate 5-semialdehyde => 1-Pyrroline-5-carboxylate + H+ + H2O | cytosol | - | none (spontaneous) | -
Pyrroline-5-carboxylate reductase | 1-Pyrroline-5-carboxylate + 2 H+ + Nicotinamide adenine dinucleotide phosphate - reduced => Nicotinamide adenine dinucleotide phosphate + L-Proline | cytosol | 1.5.1.2 | WP_010622992.1 | -
Pyrroline-5-carboxylate reductase(nadh) | 1-Pyrroline-5-carboxylate + 2 H+ + Nicotinamide adenine dinucleotide - reduced => Nicotinamide adenine dinucleotide + L-Proline | cytosol | 1.5.99.8 | WP_010622992.1 | -
Glutamate 5-kinase | ATP + L-Glutamate => ADP + L-Glutamate 5-phosphate | cytosol | 2.7.2.11 | WP_010621400.1 | -
Glutamate-5-semialdehyde dehydrogenase | L-Glutamate 5-phosphate + H+ + Nicotinamide adenine dinucleotide phosphate - reduced => L-Glutamate 5-semialdehyde + Nicotinamide adenine dinucleotide phosphate + Phosphate | cytosol | 1.2.1.41 | WP_010621401.1 | -
Succinate-semialdehyde dehydrogenase (NAD) | H2O + Nicotinamide adenine dinucleotide + Succinic semialdehyde => 2 H+ + Nicotinamide adenine dinucleotide - reduced + Succinate | cytosol | 1.2.1.24 | WP_010622734.1 or WP_029508301.1 | -
Succinate-semialdehyde dehydrogenase (NADP) | H2O + Nicotinamide adenine dinucleotide phosphate + Succinic semialdehyde => 2 H+ + Nicotinamide adenine dinucleotide phosphate - reduced + Succinate | cytosol | 1.2.1.79 | WP_010622734.1 or WP_029508301.1 | -
Carbamoyl-phosphate synthase (glutamine-hydrolysing) | 2 ATP + L-Glutamine + H2O + Bicarbonate => 2 ADP + Carbamoyl phosphate + L-Glutamate + 2 H+ + Phosphate | cytosol | 6.3.5.5 | WP_010622456.1 and WP_010622457.1 | -
Ornithine carbamoyltransferase | Carbamoyl phosphate + Ornithine <=> L-Citrulline + H+ + Phosphate | cytosol | 2.1.3.3 | WP_010622750.1 | -
Argininosuccinate synthase | L-Aspartate + ATP + L-Citrulline => AMP + N(omega)-(L-Arginino)succinate + H+ + Diphosphate | cytosol | 6.3.4.5 | WP_010622911.1 | -
Argininosuccinate lyase | N(omega)-(L-Arginino)succinate <=> L-Arginine + Fumarate | cytosol | 4.3.2.1 | WP_010622910.1 | -
5-methylthioribose kinase | 5-Methylthio-D-ribose + ATP => ADP + H+ + 5-Methylthio-5-deoxy-D-ribose 1-phosphate | cytosol | 2.7.1.100 | - | -
5-methylthioribose-1-phosphate isomerase | 5-Methylthio-5-deoxy-D-ribose 1-phosphate <=> 5-Methylthio-5-deoxy-D-ribulose 1-phosphate | cytosol | 5.3.1.23 | - | -
5-Methylthio-5-deoxy-D-ribulose 1-phosphate dehydratase | 5-Methylthio-5-deoxy-D-ribulose 1-phosphate => H2O + 2,3-diketo-5-methylthio-1-phosphopentane | cytosol | 4.2.1.109 | - | -
2,3-diketo-5-methylthio-1-phosphopentane degradation reaction | 3 H2O + 2 Nicotinamide adenine dinucleotide + 2,3-diketo-5-methylthio-1-phosphopentane => Formate + 4 H+ + 2 Nicotinamide adenine dinucleotide - reduced + Phosphate + 2-keto-4-methylthiobutyrate | cytosol | - | - | -

Genes: WP_010620965.1, WP_029508415.1, WP_010622747.1, WP_010622749.1, WP_010622746.1, WP_010622910.1, WP_010622911.1, WP_010622456.1, WP_010622457.1, WP_010621401.1, WP_010621400.1, WP_010622750.1, WP_010622992.1, WP_010622734.1, WP_029508301.1